L-leucine biosynthesis in an organism or community that the file does not name
Subsystem of GCA_002959915.1 (dienerlab/2026_strain_course), a genome-scale metabolic model of an organism or community that the file does not name. It holds 7 reactions and 3 genes.

reaction | equation | compartment | EC | gene rule | PMID
(2R,3S)-3-methylmalate:NAD+ oxidoreductase | NAD + D-erythro-3-Methylmalate => CO2 + NADH + 2-Oxobutyrate | cytosol | 1.1.1.85 | PPDE01000005_1_24 | -
L-Leucine:2-oxoglutarate aminotransferase | 2-Oxoglutarate + L-Leucine <=> L-Glutamate + 4MOP | cytosol | 2.6.1.42 | PPDE01000008_1_135 | -
L-Valine:2-oxoglutarate aminotransferase | 2-Oxoglutarate + L-Valine <=> L-Glutamate + 3-Methyl-2-oxobutanoate | cytosol | 2.6.1.42 | PPDE01000008_1_135 | -
L-Isoleucine:2-oxoglutarate aminotransferase | 2-Oxoglutarate + L-Isoleucine <=> L-Glutamate + 3MOP | cytosol | 2.6.1.42 | PPDE01000008_1_135 | -
acetyl-CoA:3-methyl-2-oxobutanoate C-acetyltransferase (thioester-hydrolysing, carboxymethyl-forming) | H2O + Acetyl-CoA + 3-Methyl-2-oxobutanoate => H+ + CoA + 2-Isopropylmalate | cytosol | 2.3.3.13 | PPDE01000005_1_21 | -
3-Isopropylmalate:NAD+ oxidoreductase | NAD + 3-Isopropylmalate <=> H+ + NADH + 2-isopropyl-3-oxosuccinate | cytosol | 1.1.1.85 | PPDE01000005_1_24 | -
3-isopropylmalate dehydrogenase | NAD + 3-Isopropylmalate => CO2 + NADH + 4MOP | cytosol | 1.1.1.85 | PPDE01000005_1_24 | -

Genes: PPDE01000005_1_24, PPDE01000008_1_135, PPDE01000005_1_21